TBepi4208 (joshamilton/Hamilton_acI_2017): Fatty acid elongation
Organism: an organism or community that the file does not name
6 reactions and 2 genes.
The model file names no subsystems; reactions are grouped by the subsystem or pathway that their identifiers have in BiGG, VMH, KEGG or MetaCyc, so a group may be only a fragment of its pathway.

reaction | equation | compartment | EC | gene rule | PMID
rxn03241_c: (S)-3-Hydroxytetradecanoyl-CoA hydro-lyase | (S)-3-Hydroxytetradecanoyl-CoA <=> (2E)-Tetradecenoyl-CoA | cytosol | 4.2.1.17, 4.2.1.74 | TBepi4208_CDS_1352 or TBepi4208_CDS_1735 | -
rxn03245_c: (S)-Hydroxydecanoyl-CoA hydro-lyase | (S)-Hydroxydecanoyl-CoA <=> (2E)-Decenoyl-CoA | cytosol | 4.2.1.17, 4.2.1.74 | TBepi4208_CDS_1352 or TBepi4208_CDS_1735 | -
rxn02911_c: (S)-3-Hydroxydodecanoyl-CoA hydro-lyase | (S)-3-Hydroxydodecanoyl-CoA <=> (2E)-Dodecenoyl-CoA | cytosol | 4.2.1.17, 4.2.1.74 | TBepi4208_CDS_1352 or TBepi4208_CDS_1735 | -
rxn03250_c: (S)-Hydroxyhexanoyl-CoA hydro-lyase | (S)-Hydroxyhexanoyl-CoA <=> (2E)-Hexenoyl-CoA | cytosol | 4.2.1.-, 4.2.1.17, 4.2.1.74 | TBepi4208_CDS_1352 or TBepi4208_CDS_1735 | -
rxn03240_c: (S)-3-Hydroxyhexadecanoyl-CoA hydro-lyase | (S)-3-Hydroxyhexadecanoyl-CoA <=> (2E)-Hexadecenoyl-CoA | cytosol | 4.2.1.17, 4.2.1.74 | TBepi4208_CDS_1352 or TBepi4208_CDS_1735 | -
rxn03247_c: (S)-Hydroxyoctanoyl-CoA hydro-lyase | (S)-Hydroxyoctanoyl-CoA <=> (2E)-Octenoyl-CoA | cytosol | 4.2.1.17, 4.2.1.74 | TBepi4208_CDS_1352 or TBepi4208_CDS_1735 | -